P1_A12 (Mvgnu/glyclact): Secondary transporters
Organism: an organism or community that the file does not name
4 reactions and 2 genes.
The model file names no subsystems; reactions are grouped by the subsystem or pathway that their identifiers have in BiGG, VMH, KEGG or MetaCyc, so a group may be only a fragment of its pathway.

- 4-aminobenzoate-glutamate [extracellular space] + H+ [extracellular space] → 4-aminobenzoate-glutamate [cytosol] + H+ [cytosol]. ABG4t2, encoded by NNCKHBMJ_03660.
- Calcium [cytosol] + Sodium [extracellular space] ⇌ Calcium [extracellular space] + Sodium [cytosol]. CAt6, no gene assigned.
- Chorismate [extracellular space] + H+ [extracellular space] → Chorismate [cytosol] + H+ [cytosol]. Chorismate transport inout via proton symport, no gene assigned.
- H+ [extracellular space] + D-Sorbitol [extracellular space] → H+ [cytosol] + D-Sorbitol [cytosol]. D sorbitol transport in via proton symport, encoded by NNCKHBMJ_03394.

Genes: NNCKHBMJ_03660, NNCKHBMJ_03394